One subsystem of Gut microbiome atlas model msp_0308, a genome-scale metabolic model of [Clostridium] saccharolyticum 2 (metagenomic species pangenome msp_0308): 3 reactions.
The model file names no subsystems; reactions are grouped by the subsystem or pathway that their identifiers have in BiGG, VMH, KEGG or MetaCyc, so a group may be only a fragment of its pathway.

- L-Lysine + H+ -> CO2 + Cadaverine in the cytosol. L-Lysine carboxy-lyase (EC 4.1.1.18), no gene assigned.
- H2O + NAD + 4-Trimethylammoniobutanal -> NADH + 2 H+ + gamma-butyrobetaine in the cytosol. 4-Trimethylammoniobutanal:NAD+ 1-oxidoreductase (EC 1.2.1.3, 1.2.1.47), no gene assigned.
- D-Lysine + 2-Oxo acid <-> H+ + 2-Oxo-6-aminocaproate + D-Amino acid in the cytosol. D-Lysine:2-oxocarboxylate aminotransferase (EC 2.6.1.21), no gene assigned.

Subsystem: Lysine degradation